One subsystem of iMS837_modified (MSBIDynamics/SE7942_beta_hydroxyaspartate_GEM), a genome-scale metabolic model of Synechococcus elongatus PCC 7942 = FACHB-805: 3 reactions and 4 genes.
The model file names no subsystems; reactions are grouped by the subsystem or pathway that their identifiers have in BiGG, VMH, KEGG or MetaCyc, so a group may be only a fragment of its pathway.

1. Glutathione hydrolase, EC 3.4.19.13
   Glutathione + H2O -> Cys-Gly + L-Glutamate  (cytosol)
   Genes: Synpcc7942_0185 or Synpcc7942_B2624
   Rhea 28807, 28808; KEGG R00494; MetaNetX MNXR100136

2. Glutathione peridoxase, EC 1.11.1.9
   2 Glutathione + H2O2 -> Glutathione disulfide + 2 H2O  (cytosol)
   Genes: Synpcc7942_1214
   Rhea 16833, 16834; KEGG R00274; MetaNetX MNXR100446

3. 5-oxoprolinase (ATP-hydrolyzing), EC 3.5.2.9
   5-Oxoproline + ATP + 2 H2O -> ADP + L-Glutamate + H+ + Orthophosphate  (cytosol)
   Genes: Synpcc7942_2390
   Rhea 10348, 10349; KEGG R00251; MetaNetX MNXR138674

Genes: Synpcc7942_0185, Synpcc7942_B2624, Synpcc7942_1214, Synpcc7942_2390

Subsystem: Glutathione metabolism